A KEGG organism pathway
Organism: Streptococcus sp. A12 (Prokaryotes > Bacteria > Bacilli > Streptococcus)
Derived from the reference map by orthology, which does not show that the pathway is active here.

Reaction sequence 1:
1. D-Glucose 1-phosphate => dTDP-glucose. dTTP + D-Glucose 1-phosphate <=> Diphosphate + dTDP-glucose (R02328, EC 2.7.7.24). Catalysed by glucose-1-phosphate thymidylyltransferase: ATM98_01780.
2. dTDP-glucose => dTDP-4-oxo-6-deoxy-D-glucose. dTDP-glucose <=> dTDP-4-oxo-6-deoxy-D-glucose + H2O (R06513, EC 4.2.1.46). Catalysed by dTDP-glucose 4,6-dehydratase: ATM98_01790.
3. dTDP-4-oxo-6-deoxy-D-glucose <=> dTDP-4-dehydro-beta-L-rhamnose (R06514, EC 5.1.3.13). Catalysed by dTDP-4-dehydrorhamnose 3,5-epimerase: ATM98_01785.
4. dTDP-4-dehydro-beta-L-rhamnose => dTDP-L-rhamnose. dTDP-L-rhamnose + NADP+ <=> dTDP-4-dehydro-beta-L-rhamnose + NADPH + H+ (R02777, EC 1.1.1.133). Catalysed by dTDP-4-dehydrorhamnose reductase: ATM98_03470.

The pathway described above: Polyketide sugar unit biosynthesis - Streptococcus sp. A12
KEGG pathway stra00523
Class: Metabolism > Metabolism of terpenoids and polyketides

Modules complete in this genome:
  dTDP-L-Rha biosynthesis, Glc-1P => dTDP-L-Rha (M00793)
